Path2Models BMID000000140372: Lipoic acid metabolism
Organism: Cryptococcus neoformans var. neoformans serotype D (strain JEC21 / ATCC MYA-565)
6 reactions and 3 genes.
The model assigns no subsystems; reactions are grouped by the KEGG pathway of their KEGG reaction, so a group may be only a fragment of its pathway. Arrows are two-way because the pipeline did not curate directions.

1. R07771, EC 2.7.7.63
   AMP + a [lipoyl-carrier protein] N6-lipoyl-L-lysine <-> lipoyl-AMP(1-) + apoprotein  (intracellular)
   Genes: CNB01600
   KEGG R07771

2. ATP:lipoate adenylyltransferase, EC 2.7.7.63
   H(+) + lipoate + ATP <-> diphosphate(3-) + lipoyl-AMP(1-)  (intracellular)
   Genes: CNB01600
   KEGG R07770

3. lipoyl-[acp]:protein N6-lipoyltransferase, EC 2.3.1.181
   holo-[acyl-carrier protein] + a [lipoyl-carrier protein] N6-lipoyl-L-lysine <-> Lipoyl-[acp] + apoprotein  (intracellular)
   Genes: CNG01190
   KEGG R07769

4. octanoyl-[acp]:sulfur sulfurtransferase, EC 2.8.1.8
   2 5'-deoxyadenosine + 2 L-methionine zwitterion + Lipoyl-[acp] <-> 2 S-adenosyl-L-methionine + 2 a sulfur acceptor + octanoyl-[acyl-carrier protein]  (intracellular)
   Genes: CNL04340
   KEGG R07768

5. protein N6-(octanoyl)lysine:sulfur sulfurtransferase, EC 2.8.1.8
   2 5'-deoxyadenosine + 2 L-methionine zwitterion + a [lipoyl-carrier protein] N6-lipoyl-L-lysine <-> 2 S-adenosyl-L-methionine + Protein N6-(octanoyl)lysine + 2 a sulfur acceptor  (intracellular)
   Genes: CNL04340
   KEGG R07767

6. octanoyl-[acp]:protein N6-octanoyltransferase, EC 2.3.1.181
   apoprotein + octanoyl-[acyl-carrier protein] <-> Protein N6-(octanoyl)lysine + holo-[acyl-carrier protein]  (intracellular)
   Genes: CNG01190
   KEGG R07766

Genes: CNL04340, CNG01190, CNB01600